Pathway: Base excision repair - Listeria monocytogenes F2365 (serotype 4b)
KEGG pathway lmf03410
Organism: Listeria monocytogenes F2365 (serotype 4b) (Prokaryotes > Bacteria > Bacilli > Listeria)
The steps and any description are KEGG's general ones. This genome's genes are matched to them by orthology.
Class: Genetic Information Processing > Replication and repair

## Genes
  nth (LMOf2365_1923): endonuclease III [K10773; EC 3.2.2.-, 4.2.99.18]
  ung-2 (LMOf2365_1236): uracil-DNA glycosylase [K03648; EC 3.2.2.27]
  ung-1 (LMOf2365_0402): uracil-DNA glycosylase [K03648; EC 3.2.2.27]
  mutY (LMOf2365_1713): A/G-specific adenine glycosylase [K03575; EC 3.2.2.31]
  LMOf2365_0949: putative DNA-3-methyladenine glycosylase [K03652; EC 3.2.2.21]
  mutM (LMOf2365_1586): formamidopyrimidine-DNA glycosylase [K10563; EC 3.2.2.23, 4.2.99.18]
  tag (LMOf2365_1661): DNA-3-methyladenine glycosylase I [K01246; EC 3.2.2.20]
  exoA (LMOf2365_1807): exodeoxyribonuclease [K01142; EC 3.1.11.2]
  nfo (LMOf2365_1468): endonuclease IV [K01151; EC 3.1.21.2]
  polA (LMOf2365_1587): DNA polymerase I [K02335; EC 2.7.7.7]
  recJ (LMOf2365_1544): single-stranded-DNA-specific exonuclease RecJ [K07462; EC 3.1.-.-]
  ligA (LMOf2365_1783): DNA ligase, NAD-dependent [K01972; EC 6.5.1.2]
